One subsystem of Lactobacillus plantarum strain Nizo2889 (Tjmoutinho/Lactobacillus), a genome-scale metabolic model of Lactiplantibacillus plantarum: 7 reactions and 8 genes.
The model file names no subsystems; reactions are grouped by the subsystem or pathway that their identifiers have in BiGG, VMH, KEGG or MetaCyc, so a group may be only a fragment of its pathway.

1. L-Tyrosine:2-oxoglutarate aminotransferase, EC 2.6.1.1, 2.6.1.5, 2.6.1.57
   2-Oxoglutarate + L-Tyrosine <-> L-Glutamate + p-hydroxyphenylpyruvate  (cytosol)
   Genes: (1590_._221_._peg_._1846 or 1590_._221_._peg_._2183 or 1590_._221_._peg_._3146 or 1590_._221_._peg_._3147 or 1590_._221_._peg_._631 or 1590_._221_._peg_._633 or 1590_._221_._peg_._653) or 1590_._221_._peg_._2667

2. all-trans-octaprenyl-diphosphate:4-hydroxybenzoate 3-octaprenyltransferase, EC 2.5.1.-, 2.5.1.39
   4-Hydroxybenzoate + Farnesylfarnesylgeraniol -> PPi + H+ + 3-Octaprenyl-4-hydroxybenzoate  (cytosol)

3. 3-octaprenyl-4-hydroxybenzoate carboxy-lyase, EC 4.1.1.-
   H+ + 3-Octaprenyl-4-hydroxybenzoate -> CO2 + 2-Octaprenylphenol  (cytosol)

4. rxn03397_c, EC 2.1.1.201
   S-Adenosyl-L-methionine + 2-Octaprenyl-6-methoxy-1,4-benzoquinone -> S-Adenosyl-homocysteine + H+ + 2-Octaprenyl-3-methyl-6-methoxy-1,4-benzoquinone  (cytosol)

5. 2-Octaprenyl-3-methyl-6-methoxy-1,4-benzoquinone ,NADPH2:oxygen oxidoreductase, EC 1.14.13.-
   NADPH + O2 + H+ + 2-Octaprenyl-3-methyl-6-methoxy-1,4-benzoquinone -> H2O + NADP + 2-Octaprenyl-3-methyl-5-hydroxy-6-methoxy-1,4-benzoquinone  (cytosol)

6. 3-demethylubiquinone-9 3-o-methyltransferase, EC 2.1.1.64
   S-Adenosyl-L-methionine + 2-Octaprenyl-3-methyl-5-hydroxy-6-methoxy-1,4-benzoquinone -> S-Adenosyl-homocysteine + H+ + Ubiquinone-8  (cytosol)

7. S-adenosyl-L-methionine:3-(all-trans-octaprenyl)benzene-1,2-diol 2-O-methyltransferase, EC 2.1.1.222
   S-Adenosyl-L-methionine + 2-Octaprenyl-6-hydroxyphenol -> S-Adenosyl-homocysteine + H+ + 2-Octaprenyl-6-methoxyphenol  (cytosol)

Genes: 1590_._221_._peg_._1846, 1590_._221_._peg_._2183, 1590_._221_._peg_._3146, 1590_._221_._peg_._3147, 1590_._221_._peg_._631, 1590_._221_._peg_._633, 1590_._221_._peg_._653, 1590_._221_._peg_._2667

Subsystem: Ubiquinone and other terpenoid-quinone biosynthesis